AGORA2 Acinetobacter baumannii AYE: Vitamin B6 metabolism
Organism: Acinetobacter baumannii AYE
10 reactions and 8 genes.

1. Erythrose 4-phosphate dehydrogenase, EC 1.2.1.72
   D-Erythrose 4-phosphate + H2O + NAD+ <-> 4-Phospho-D-erythronate + 2 H+ + NADH  (cytosol)
   Genes: 509173.8.2502.peg

2. Erythronate 4-phosphate (4per) dehydrogenase, EC 1.1.1.290
   4-Phospho-D-erythronate + NAD+ <-> H+ + NADH + 2-Oxo-3-hydroxy-4-phosphobutanoate  (cytosol)
   Genes: 509173.8.906_3.peg

3. O-Phospho-4-hydroxy-L-threonine:2-oxoglutarate aminotransferase, EC 2.6.1.52
   L-glutamate + 2-Oxo-3-hydroxy-4-phosphobutanoate <-> 2-Oxoglutarate + O-Phospho-4-hydroxy-L-threonine  (cytosol)
   Genes: 509173.8.928.peg

4. 4-Hydroxy-L-threonine synthase, EC 4.2.3.1
   H2O + O-Phospho-4-hydroxy-L-threonine -> 4-Hydroxy-L-threonine + phosphate  (cytosol)
   Genes: ABAYE_RS17570

5. NAD-dependent threonine 4-phosphate dehydrogenase, EC 1.1.1.262
   NAD+ + O-Phospho-4-hydroxy-L-threonine <-> 2-Amino-3-oxo-4-phosphonooxybutyrate + H+ + NADH  (cytosol)
   Genes: 509173.8.568_6.peg

6. pyridoxine 5-phosphate synthase, EC 2.6.99.2
   3-Amino-2-oxopropyl phosphate + 1-deoxy-D-xylulose 5-phosphate -> 2 H2O + H+ + Pyridoxine 5-phosphate + phosphate  (cytosol)
   Genes: 509173.8.994.peg

7. Pyridoxine 5-Phosphate Oxidase, EC 1.4.3.5
   O2 + Pyridoxine 5-phosphate -> Hydrogen peroxide + Pyridoxal 5-phosphate  (cytosol)
   Genes: 509173.8.263.peg

8. pyridoxine 5-phosphate oxidase (anaerboic, EC 1.4.3.5
   NAD+ + Pyridoxine 5-phosphate -> H+ + NADH + Pyridoxal 5-phosphate  (cytosol)

9. Pyridoxine biosynthesis glutamine amidotransferase, EC 2.4.2.-
   Glyceraldehyde 3-phosphate + L-glutamine + D-ribulose 5-phosphate(2-) -> L-glutamate + 3 H2O + H+ + phosphate + Pyridoxal 5-phosphate  (cytosol)

10. Pyridoxamine 5-Phosphate Oxidase, EC 1.4.3.5
   H2O + O2 + Pyridoxamine 5-phosphate -> Hydrogen peroxide + Ammonium + Pyridoxal 5-phosphate  (cytosol)
   Genes: ABAYE_RS01365

Genes: ABAYE_RS17570, 509173.8.2502.peg, 509173.8.928.peg, 509173.8.263.peg, 509173.8.994.peg, 509173.8.906_3.peg, 509173.8.568_6.peg, ABAYE_RS01365